Pyruvate metabolism in an organism or community that the file does not name
Subsystem of SRR9275057.asm1 (Gibbons-Lab/2021_microbiome_course_data), a genome-scale metabolic model of an organism or community that the file does not name. It holds 18 reactions and 23 genes.
The model file names no subsystems; reactions are grouped by the subsystem or pathway that their identifiers have in BiGG, VMH, KEGG or MetaCyc, so a group may be only a fragment of its pathway.

reaction | equation | compartment | EC | gene rule | PMID
AADb | Acetate + ATP <=> Acetyl-adenylate + Diphosphate | cytosol | - | k141_161_2 | -
AADa | Acetyl-adenylate + CoA <=> Acetyl-CoA + AMP | cytosol | - | k141_161_2 | -
Acetaldehyde dehydrogenase (acetylating) | Acetaldehyde + CoA + NAD+ <=> Acetyl-CoA + H+ + NADH | cytosol | 1.2.1.10 | k141_111_2 or k141_150_24 or k141_159_67 | -
Phosphotransacetylase | Acetyl-CoA + Phosphate <=> Acetyl phosphate + CoA | cytosol | 2.3.1.8 | k141_111_86 or k141_156_8 or k141_5_16 | -
Acetate kinase | Acetate + ATP <=> Acetyl phosphate + ADP | cytosol | 2.7.2.1, 2.7.2.15 | k141_156_7 or k141_35_68 | -
Succinyl-CoA:acetate CoA transferase | Acetate + Succinyl-CoA <=> Acetyl-CoA + Succinate | cytosol | 2.8.3.18 | k141_104_85 | -
2-alpha-Hydroxyethylthiamine diphosphate lipoamide | Hydroxy ethyl Thiamin diphosphate + Lipoamide <=> S-Acetyldihydrolipoamide + Thiamine diphosphate | cytosol | - | - | -
Acetyl-CoA synthetase | Acetate + ATP + CoA => Acetyl-CoA + AMP + Diphosphate | cytosol | 6.2.1.1 | k141_161_2 | -
Aldose reductase (acetol) | Acetol cytosol + H+ + NADPH => (S)-Propane-1,2-diol + NADP+ | cytosol | - | k141_159_67 | -
D-lactate dehydrogenase | D-Lactate + NAD+ <=> H+ + NADH + Pyruvate | cytosol | 1.1.1.28 | k141_114_28 | -
D3AIBT | D-3-Amino-isobutanoate + Pyruvate <=> 2-Methyl-3-oxopropanoate + L-Alanine | cytosol | - | - | -
Pyruvate formate lyase | CoA + Pyruvate => Acetyl-CoA + Formate | cytosol | 2.3.1.54 | k141_35_114 or k141_55_32 or (k141_35_113 and k141_35_114) or (k141_55_31 and k141_55_32) | -
Pyruvate flavodoxin oxidoreductase | CoA + Flavodoxin (oxidized) - obsolete + H+ + Pyruvate => Acetyl-CoA + CO2 + Flavodoxin (reduced) - obsolete | cytosol | 1.2.7.-, 1.2.7.1 | k141_100_63 and k141_96_11 | -
Sodium transport out via ABC system | ATP [cytosol] + H2O [cytosol] + Sodium [cytosol] => ADP [cytosol] + H+ [cytosol] + Sodium [extracellular space] + Phosphate [cytosol] | several | 3.6.3.15, 3.6.3.7 | k141_106_60 or (k141_124_3 and k141_124_4) | -
Oxaloacetate decarboxylase | H+ + Oxaloacetate => CO2 + Pyruvate | cytosol | 1.1.1.38, 1.1.1.40, 4.1.1.3 | k141_114_17 or k141_5_16 or (k141_114_17 and k141_135_124) | -
Oxaloacetate decarboxylase sodium pump | H+ [cytosol] + 2 Sodium [cytosol] + Oxaloacetate [cytosol] => CO2 [cytosol] + 2 Sodium [periplasm] + Pyruvate [cytosol] | several | - | k141_114_17 | -
Alcohol dehydrogenase  reverse rxn  acetaldehyde   ethanol | Acetaldehyde + H+ + NADH <=> Ethanol + NAD+ | cytosol | 1.1.1.1, 1.1.1.71 | k141_99_2 | -
Alcohol dehydrogenase (ethanol) | Ethanol + NAD+ <=> Acetaldehyde + H+ + NADH | cytosol | 1.1.1.1, 1.1.1.71 | k141_111_2 or k141_150_24 or k141_159_67 | -